AGORA2 Staphylococcus aureus M0892: Drug metabolism
Organism: Staphylococcus aureus M0892
7 reactions and 5 genes.

1. 5-aminosalicylic acid acetylation
   5-Aminosalicylic Acid (Mesalamine) [extracellular space] + Acetyl-CoA [cytosol] => N-Acetyl-5-Aminosalicylic Acid [extracellular space] + Coenzyme A [cytosol]
   Genes: 1213732.3.2644_49.peg

2. Glycerone Phosphate Phosphohydrolase (Fostamatinib)
   O2 [extracellular space] + R788 (Fostamatinib) [extracellular space] => Carbon dioxide [extracellular space] + proton [cytosol] + hydrogenphosphate [cytosol] + R406 [extracellular space]
   Genes: 1213732.3.2573.peg

3. Chloramphenicol Microbiota nitroreduction
   Chloramphenicol + proton + Nicotinamide adenine dinucleotide phosphate - reduced <=> Water + Nicotinamide adenine dinucleotide phosphate + Nitrosochloramphenicol  (cytosol)
   Genes: 1213732.3.2466.peg or 1213732.3.2467.peg

4. Clonazepam Microbiota nitroreduction
   Clonazepam + 3 proton + 3 Nicotinamide adenine dinucleotide phosphate - reduced <=> 7-Aminoclonazepam + 2 Water + 3 Nicotinamide adenine dinucleotide phosphate  (cytosol)
   Genes: 1213732.3.2466.peg or 1213732.3.2467.peg

5. Cytidine Deaminase (Gemcitabine)
   Gemcitabine + Water + proton => 2,2-Difluorodeoxyuridine + Ammonium  (cytosol)
   Genes: 1213732.3.1537.peg

6. 5-aminosalicylic acid acetylation
   Acetyl-CoA [cytosol] + Isoniazid [extracellular space] <=> N-Acetylisoniazid [extracellular space] + Coenzyme A [cytosol]
   Genes: 1213732.3.2644_49.peg

7. Nitrazepam Microbiota nitroreduction
   3 proton + 3 Nicotinamide adenine dinucleotide phosphate - reduced + Nitrazepam, Benzalin, Neozepam <=> 7-Amino Nitrozepam + 2 Water + 3 Nicotinamide adenine dinucleotide phosphate  (cytosol)
   Genes: 1213732.3.2466.peg or 1213732.3.2467.peg